De Novo Triacylglycerol Biosynthesis TG(14:1(9Z)/16:1(9Z)/24:0) (SMP0073191, PW074207)

Organism: Bos taurus
Category: Metabolic

Summary:
A triglyceride (TG, triacylglycerol, TAG, or triacylglyceride) is an ester derived from glycerol and three fatty acids. Triglycerides are the main constituents of body fat in humans and other animals, as well as vegetable fat. They are also present in the blood to enable the bidirectional transference of adipose fat and blood glucose from the liver, and are a major component of human skin oils (Wikipedia). De novo biosynthesis of triglycerides is also known as the phosphatidic acid pathway, and it is mainly associated with the liver and adipose tissue. All membrane-localized enzymes are coloured dark green in the image. First, dihydroxyacetone phosphate (or glycerone phosphate) from glycolysis is used by the cytosolic enzyme glycerol-3-phosphate dehydrogenase [NAD(+)] to synthesize sn-glycerol 3-phosphate. Second, the mitochondrial outer membrane enzyme glycerol-3-phosphate acyltransferase esterifies an acyl-group to the sn-1 position of sn-glycerol 3-phosphate to form 1-acyl-sn-glycerol 3-phosphate (lysophosphatidic acid or LPA). The next three steps are localized to the endoplasmic reticulum membrane. The enzyme 1-acyl-sn-glycerol-3-phosphate acyltransferase converts LPA into phosphatidic acid (1,2-diacyl-sn-glycerol 3-phosphate) by esterifying an acyl-group to the sn-2 position of the glycerol backbone. Next, magnesium-dependent phosphatidate phosphatase catalyzes the conversion of phosphatidic acid into diacylglycerol. Last, the enzyme diacylglycerol O-acyltransferase synthesizes triacylglycerol from diacylglycerol and a fatty acyl-CoA.

Reactions:
1. NADH + Dihydroxyacetone phosphate + Hydrogen Ion => NAD + Glycerol 3-phosphate; catalyst: Glycerol-3-phosphate dehydrogenase [NAD(+)], cytoplasmic (GPD1)
2. Myristoleoyl-CoA + Glycerol 3-phosphate => Coenzyme A + LPA(14:1(9Z)/0:0); catalyst: Dihydroxyacetone phosphate acyltransferase (GNPAT)
3. Transport: LPA(14:1(9Z)/0:0) [Mitochondrial Outer Membrane] => LPA(14:1(9Z)/0:0) [Endoplasmic Reticulum Membrane]
4. LPA(14:1(9Z)/0:0) + Palmitoleyl-CoA => Coenzyme A + PA(14:1(9Z)/16:1(9Z)); catalyst: 1-acyl-sn-glycerol-3-phosphate acyltransferase alpha (AGPAT1)
5. PA(14:1(9Z)/16:1(9Z)) + Water => Phosphate + DG(14:1(9Z)/16:1(9Z)/0:0); catalyst: Lipin 1 (LPIN1)
6. Tetracosanoyl-CoA + DG(14:1(9Z)/16:1(9Z)/0:0) => Coenzyme A + TG(14:1(9Z)/16:1(9Z)/24:0); catalyst: Diacylglycerol O-acyltransferase 1 (DGAT1)

Linked pathways:
Glycolysis via Dihydroxyacetone phosphate

Proteins:
Glycerol-3-phosphate dehydrogenase [NAD(+)], cytoplasmic (GPD1, Q5EA88); Dihydroxyacetone phosphate acyltransferase (GNPAT, A4IF87); Lipin 1 (LPIN1, E1BPE8); Diacylglycerol O-acyltransferase 1 (DGAT1, Q8MK44); 1-acyl-sn-glycerol-3-phosphate acyltransferase alpha (AGPAT1, Q95JH2)

Metabolites:
Coenzyme A; DG(14:1(9Z)/16:1(9Z)/0:0); Dihydroxyacetone phosphate; Glycerol 3-phosphate; Hydrogen Ion; LPA(14:1(9Z)/0:0); Myristoleoyl-CoA; NAD; NADH; PA(14:1(9Z)/16:1(9Z)); Palmitoleyl-CoA; Phosphate; TG(14:1(9Z)/16:1(9Z)/24:0); Tetracosanoyl-CoA; Water